YL58 (AGStecher/OMM12-Resource): alpha-tomatine degradation
Organism: Blautia producta
15 reactions and 4 genes.

1. cellobiose glucohydrolase, EC 3.2.1.21
   H2O + CELB => 2 beta-D-Glucose  (cytosol)
   Genes: QQQ91644_1 or QQQ94715_1 or QQQ94729_1 or QQQ95052_1

2. cellobiose glucohydrolase, EC 3.2.1.21
   H2O + CELB => 2 D-Glucose  (cytosol)
   Genes: QQQ91644_1 or QQQ94715_1 or QQQ94729_1 or QQQ95052_1

3. beta-glucosidase (methyl-alpha-D-glucoside), EC 3.2.1.21
   H2O + alpha-Methyl-D-glucoside <=> D-Glucose + Methanol  (cytosol)
   Genes: QQQ91644_1 or QQQ94715_1 or QQQ94729_1 or QQQ95052_1

4. beta-glucosidase, EC 3.2.1.21
   H2O + beta-Methylglucoside <=> D-Glucose + Methanol  (cytosol)
   Genes: QQQ91644_1 or QQQ94715_1 or QQQ94729_1 or QQQ95052_1

5. beta-D-Glucosyl-2-coumarinate glucohydrolase, EC 3.2.1.21
   H2O + beta-D-Glucosyl-2-coumarinate => D-Glucose + 2-Coumarinate  (cytosol)
   Genes: QQQ91644_1 or QQQ94715_1 or QQQ94729_1 or QQQ95052_1

6. D-Glucoside glucohydrolase, EC 3.2.1.21
   H2O + D-Glucoside => D-Glucose + ROH  (cytosol)
   Genes: QQQ91644_1 or QQQ94715_1 or QQQ94729_1 or QQQ95052_1

7. Cyanoglycoside glucohydrolase, EC 3.2.1.21
   H2O + Cyanoglycoside => D-Glucose + Cyanohydrin  (cytosol)
   Genes: QQQ91644_1 or QQQ94715_1 or QQQ94729_1 or QQQ95052_1

8. cellobiose glucohydrolase, EC 3.2.1.21
   H2O + beta-Cellobiose => 2 beta-D-Glucose  (cytosol)
   Genes: QQQ91644_1 or QQQ94715_1 or QQQ94729_1 or QQQ95052_1

9. cellobiose glucohydrolase, EC 3.2.1.21
   H2O + alpha-Cellobiose => 2 ALPHA-D-GLUCOSE  (cytosol)
   Genes: QQQ91644_1 or QQQ94715_1 or QQQ94729_1 or QQQ95052_1

10. Cyanoglycoside glucohydrolase, EC 3.2.1.21
   H2O + Cyanoglycoside => beta-D-Glucose + Cyanohydrin  (cytosol)
   Genes: QQQ91644_1 or QQQ94715_1 or QQQ94729_1 or QQQ95052_1

11. Cyanoglycoside glucohydrolase, EC 3.2.1.21
   H2O + Cyanoglycoside => Cyanohydrin + ALPHA-D-GLUCOSE  (cytosol)
   Genes: QQQ91644_1 or QQQ94715_1 or QQQ94729_1 or QQQ95052_1

12. beta-D-Glucosyl-2-coumarinate glucohydrolase, EC 3.2.1.21
   H2O + beta-D-Glucosyl-2-coumarinate => beta-D-Glucose + 2-Coumarinate  (cytosol)
   Genes: QQQ91644_1 or QQQ94715_1 or QQQ94729_1 or QQQ95052_1

13. beta-D-Glucosyl-2-coumarinate glucohydrolase, EC 3.2.1.21
   H2O + beta-D-Glucosyl-2-coumarinate => 2-Coumarinate + ALPHA-D-GLUCOSE  (cytosol)
   Genes: QQQ91644_1 or QQQ94715_1 or QQQ94729_1 or QQQ95052_1

14. 1,4-beta-D-Glucan glucohydrolase, EC 3.2.1.21
   H2O + Cellulose => beta-D-Glucose  (cytosol)
   Genes: QQQ91644_1 or QQQ94715_1 or QQQ94729_1 or QQQ95052_1

15. Extracellular cellulose degradation, EC 3.2.1.21
   499 H2O + Cellulose-e0 => 500 D-Glucose  (extracellular space)
   Genes: QQQ91644_1 or QQQ94715_1 or QQQ94729_1 or QQQ95052_1